# Cardiolipin Biosynthesis CL(a-13:0/i-20:0/a-17:0/a-13:0) (SMP0047891, PW048797)

Organism: Homo sapiens
Category: Disease

## Description
Cardiolipin (CL) is an important component of the inner mitochondrial membrane where it constitutes about 20% of the total lipid composition. It is essential for the optimal function of numerous enzymes that are involved in mitochondrial energy metabolism. (Wikipedia) Cardiolipin biosynthesis occurs mainly in the mitochondria, but there also exists an alternative synthesis route for CDP-diacylglycerol that takes place in the endoplasmic reticulum. This second route may supplement this pathway. All membrane-localized enzymes are coloured dark green in the image. First, dihydroxyacetone phosphate (or glycerone phosphate) from glycolysis is used by the cytosolic enzyme glycerol-3-phosphate dehydrogenase [NAD(+)] to synthesize sn-glycerol 3-phosphate. Second, the mitochondrial outer membrane enzyme glycerol-3-phosphate acyltransferase esterifies an acyl-group to the sn-1 position of sn-glycerol 3-phosphate to form 1-acyl-sn-glycerol 3-phosphate (lysophosphatidic acid or LPA). Third, the enzyme 1-acyl-sn-glycerol-3-phosphate acyltransferase converts LPA into phosphatidic acid (PA or 1,2-diacyl-sn-glycerol 3-phosphate) by esterifying an acyl-group to the sn-2 position of the glycerol backbone. PA is then transferred to the inner mitochondrial membrane to continue cardiolipin synthesis. Fourth, magnesium-dependent phosphatidate cytidylyltransferase catalyzes the conversion of PA into CDP-diacylglycerol. Fifth, CDP-diacylglycerol--glycerol-3-phosphate 3-phosphatidyltransferase synthesizes phosphatidylglycerophosphate (PGP). Sixth, phosphatidylglycerophosphatase and protein-tyrosine phosphatase dephosphorylates PGP to form phosphatidylglycerol (PG). Last, cardiolipin synthase catalyzes the synthesis of cardiolipin by transferring a phosphatidyl group from a second CDP-diacylglycerol to PG. It requires a divalent metal cation cofactor. Newly synthesized cardiolipins undergo remodeling, a process carried out by the enzyme tafazzin. A mutated tafazzin gene disrupts this post-synthetic remodeling and causes Barth syndrome (BTHS), an X-linked human disease (PMID: 16973164). BTHS patients seem to lack acyl specificity and consequently, many potential cardiolipin species can exist (PMID: 16226238).

## Steps
1. NADH + Dihydroxyacetone phosphate + Hydrogen Ion => NAD + Glycerol 3-phosphate; catalysed by Glycerol-3-phosphate dehydrogenase [NAD(+)], cytoplasmic (GPD1)
2. Anteisotridecanoyl-CoA + Glycerol 3-phosphate => Coenzyme A + LPA(a-13:0/0:0); catalysed by Glycerol-3-phosphate acyltransferase 1, mitochondrial (GPAM)
3. LPA(a-13:0/0:0) + Isoeicosanoyl-CoA => Coenzyme A + PA(a-13:0/i-20:0); catalysed by 1-acyl-sn-glycerol-3-phosphate acyltransferase epsilon (AGPAT5)
4. Cytidine triphosphate + PA(a-13:0/i-20:0) => CDP-DG(a-13:0/i-20:0) + Pyrophosphate; catalysed by Phosphatidate cytidylyltransferase 2 (CDS2); EC 2.7.7.41
5. CDP-DG(a-13:0/i-20:0) + Glycerol 3-phosphate => Cytidine monophosphate + PGP(a-13:0/i-20:0); catalysed by CDP-diacylglycerol--glycerol-3-phosphate 3-phosphatidyltransferase, mitochondrial (PGS1); EC 2.7.8.5
6. Water + PGP(a-13:0/i-20:0) => PG(a-13:0/i-20:0) + Phosphate; catalysed by Phosphatidylglycerophosphatase and protein-tyrosine phosphatase 1 (PTPMT1)
7. PG(a-13:0/i-20:0) + CDP-DG(a-17:0/a-13:0) => Cytidine monophosphate + CL(a-13:0/i-20:0/a-17:0/a-13:0); catalysed by Cardiolipin synthase (CRLS1)

## Linked pathways
Glycolysis via Dihydroxyacetone phosphate

## Proteins
Phosphatidate cytidylyltransferase 2 (CDS2, O95674); Cardiolipin synthase (CRLS1, Q9UJA2); CDP-diacylglycerol--glycerol-3-phosphate 3-phosphatidyltransferase, mitochondrial (PGS1, Q32NB8); Glycerol-3-phosphate acyltransferase 1, mitochondrial (GPAM, Q9HCL2); Glycerol-3-phosphate dehydrogenase [NAD(+)], cytoplasmic (GPD1, P21695); Phosphatidylglycerophosphatase and protein-tyrosine phosphatase 1 (PTPMT1, Q8WUK0); 1-acyl-sn-glycerol-3-phosphate acyltransferase epsilon (AGPAT5, Q9NUQ2)

## Metabolites
Anteisotridecanoyl-CoA; CDP-DG(a-13:0/i-20:0); CDP-DG(a-17:0/a-13:0); CL(a-13:0/i-20:0/a-17:0/a-13:0); Coenzyme A; Cytidine monophosphate; Cytidine triphosphate; Dihydroxyacetone phosphate; Glycerol 3-phosphate; Hydrogen Ion; Isoeicosanoyl-CoA; LPA(a-13:0/0:0); NAD; NADH; PA(a-13:0/i-20:0); PG(a-13:0/i-20:0); PGP(a-13:0/i-20:0); Phosphate; Pyrophosphate; Water

## References
PMID 16678169, PMID 21173190, PMID 22409430, PMID 18238778, PMID 16460752, PMID 24549054, PMID 7772607, PMID 14702039, PMID 17974005